Lysosome - Candidatus Arthromitus sp. SFB-mouse-NL
KEGG pathway aso04142
Organism: Candidatus Arthromitus sp. SFB-mouse-NL (Prokaryotes > Bacteria > Clostridia > Neoarthromitus)
Derived from the reference map by orthology, which does not show that the pathway is active here.
Class: Cellular Processes > Transport and catabolism

[Genes]
* SFBmNL_00081: Alpha-N-acetylglucosaminidase [K01205; EC 3.2.1.50]
* ansB (SFBmNL_00439): Isoaspartyl aminopeptidase [K01444; EC 3.5.1.26]
